Phosphatidylglycerophosphatase and protein-tyrosine phosphatase 1 (gene PTPMT1, UniProt Q8WUK0, HMDBP07398, locus 11p11.2); also called PTEN-like phosphatase, Phosphoinositide lipid phosphatase, Protein-tyrosine phosphatase mitochondrial 1 (part 51 of 79)

Organism: Homo sapiens

Pathways:
Cardiolipin Biosynthesis CL(i-12:0/i-22:0/a-13:0/i-24:0) (SMP54329); Cardiolipin Biosynthesis CL(i-12:0/i-22:0/a-15:0/18:2(9Z,11Z)) (SMP54330); Cardiolipin Biosynthesis CL(i-12:0/i-22:0/a-15:0/a-13:0) (SMP54331); Cardiolipin Biosynthesis CL(i-12:0/i-22:0/a-15:0/a-15:0) (SMP54332); Cardiolipin Biosynthesis CL(i-12:0/i-22:0/a-15:0/a-17:0) (SMP54333); Cardiolipin Biosynthesis CL(i-12:0/i-22:0/a-15:0/a-21:0) (SMP54334); Cardiolipin Biosynthesis CL(i-12:0/i-22:0/a-15:0/a-25:0) (SMP54335); Cardiolipin Biosynthesis CL(i-12:0/i-22:0/a-15:0/i-12:0) (SMP54336); Cardiolipin Biosynthesis CL(i-12:0/i-22:0/a-15:0/i-13:0) (SMP54337); Cardiolipin Biosynthesis CL(i-12:0/i-22:0/a-15:0/i-14:0) (SMP54338); Cardiolipin Biosynthesis CL(i-12:0/i-22:0/a-15:0/i-15:0) (SMP54339); Cardiolipin Biosynthesis CL(i-12:0/i-22:0/a-15:0/i-16:0) (SMP54340); Cardiolipin Biosynthesis CL(i-12:0/i-22:0/a-15:0/i-17:0) (SMP54341); Cardiolipin Biosynthesis CL(i-12:0/i-22:0/a-15:0/i-18:0) (SMP54342); Cardiolipin Biosynthesis CL(i-12:0/i-22:0/a-15:0/i-19:0) (SMP54343); Cardiolipin Biosynthesis CL(i-12:0/i-22:0/a-15:0/i-20:0) (SMP54344); Cardiolipin Biosynthesis CL(i-12:0/i-22:0/a-15:0/i-21:0) (SMP54345); Cardiolipin Biosynthesis CL(i-12:0/i-22:0/a-15:0/i-22:0) (SMP54346); Cardiolipin Biosynthesis CL(i-12:0/i-22:0/a-15:0/i-24:0) (SMP54347); Cardiolipin Biosynthesis CL(i-12:0/i-22:0/a-17:0/18:2(9Z,11Z)) (SMP54348); Cardiolipin Biosynthesis CL(i-12:0/i-22:0/a-17:0/a-13:0) (SMP54349); Cardiolipin Biosynthesis CL(i-12:0/i-22:0/a-17:0/a-15:0) (SMP54350); Cardiolipin Biosynthesis CL(i-12:0/i-22:0/a-17:0/a-17:0) (SMP54351); Cardiolipin Biosynthesis CL(i-12:0/i-22:0/a-17:0/a-21:0) (SMP54352); Cardiolipin Biosynthesis CL(i-12:0/i-22:0/a-17:0/a-25:0) (SMP54353); Cardiolipin Biosynthesis CL(i-12:0/i-22:0/a-17:0/i-12:0) (SMP54354); Cardiolipin Biosynthesis CL(i-12:0/i-22:0/a-17:0/i-13:0) (SMP54355); Cardiolipin Biosynthesis CL(i-12:0/i-22:0/a-17:0/i-14:0) (SMP54356); Cardiolipin Biosynthesis CL(i-12:0/i-22:0/a-17:0/i-15:0) (SMP54357); Cardiolipin Biosynthesis CL(i-12:0/i-22:0/a-17:0/i-16:0) (SMP54358); Cardiolipin Biosynthesis CL(i-12:0/i-22:0/a-17:0/i-17:0) (SMP54359); Cardiolipin Biosynthesis CL(i-12:0/i-22:0/a-17:0/i-18:0) (SMP54360); Cardiolipin Biosynthesis CL(i-12:0/i-22:0/a-17:0/i-19:0) (SMP54361); Cardiolipin Biosynthesis CL(i-12:0/i-22:0/a-17:0/i-20:0) (SMP54362); Cardiolipin Biosynthesis CL(i-12:0/i-22:0/a-17:0/i-21:0) (SMP54363); Cardiolipin Biosynthesis CL(i-12:0/i-22:0/a-17:0/i-22:0) (SMP54364); Cardiolipin Biosynthesis CL(i-12:0/i-22:0/a-17:0/i-24:0) (SMP54365); Cardiolipin Biosynthesis CL(i-12:0/i-22:0/a-21:0/18:2(9Z,11Z)) (SMP54366); Cardiolipin Biosynthesis CL(i-12:0/i-22:0/a-21:0/a-13:0) (SMP54367); Cardiolipin Biosynthesis CL(i-12:0/i-22:0/a-21:0/a-15:0) (SMP54368); Cardiolipin Biosynthesis CL(i-12:0/i-22:0/a-21:0/a-17:0) (SMP54369); Cardiolipin Biosynthesis CL(i-12:0/i-22:0/a-21:0/a-21:0) (SMP54370); Cardiolipin Biosynthesis CL(i-12:0/i-22:0/a-21:0/a-25:0) (SMP54371); Cardiolipin Biosynthesis CL(i-12:0/i-22:0/a-21:0/i-12:0) (SMP54372); Cardiolipin Biosynthesis CL(i-12:0/i-22:0/a-21:0/i-13:0) (SMP54373); Cardiolipin Biosynthesis CL(i-12:0/i-22:0/a-21:0/i-14:0) (SMP54374); Cardiolipin Biosynthesis CL(i-12:0/i-22:0/a-21:0/i-15:0) (SMP54375); Cardiolipin Biosynthesis CL(i-12:0/i-22:0/a-21:0/i-16:0) (SMP54376); Cardiolipin Biosynthesis CL(i-12:0/i-22:0/a-21:0/i-17:0) (SMP54377); Cardiolipin Biosynthesis CL(i-12:0/i-22:0/a-21:0/i-18:0) (SMP54378); Cardiolipin Biosynthesis CL(i-12:0/i-22:0/a-21:0/i-19:0) (SMP54379); Cardiolipin Biosynthesis CL(i-12:0/i-22:0/a-21:0/i-20:0) (SMP54380); Cardiolipin Biosynthesis CL(i-12:0/i-22:0/a-21:0/i-21:0) (SMP54381); Cardiolipin Biosynthesis CL(i-12:0/i-22:0/a-21:0/i-22:0) (SMP54382); Cardiolipin Biosynthesis CL(i-12:0/i-22:0/a-21:0/i-24:0) (SMP54383); Cardiolipin Biosynthesis CL(i-12:0/i-22:0/a-25:0/18:2(9Z,11Z)) (SMP54384); Cardiolipin Biosynthesis CL(i-12:0/i-22:0/a-25:0/a-13:0) (SMP54385); Cardiolipin Biosynthesis CL(i-12:0/i-22:0/a-25:0/a-15:0) (SMP54386); Cardiolipin Biosynthesis CL(i-12:0/i-22:0/a-25:0/a-17:0) (SMP54387); Cardiolipin Biosynthesis CL(i-12:0/i-22:0/a-25:0/a-21:0) (SMP54388); Cardiolipin Biosynthesis CL(i-12:0/i-22:0/a-25:0/a-25:0) (SMP54389); Cardiolipin Biosynthesis CL(i-12:0/i-22:0/a-25:0/i-12:0) (SMP54390); Cardiolipin Biosynthesis CL(i-12:0/i-22:0/a-25:0/i-13:0) (SMP54391); Cardiolipin Biosynthesis CL(i-12:0/i-22:0/a-25:0/i-14:0) (SMP54392); Cardiolipin Biosynthesis CL(i-12:0/i-22:0/a-25:0/i-15:0) (SMP54393); Cardiolipin Biosynthesis CL(i-12:0/i-22:0/a-25:0/i-16:0) (SMP54394); Cardiolipin Biosynthesis CL(i-12:0/i-22:0/a-25:0/i-17:0) (SMP54395); Cardiolipin Biosynthesis CL(i-12:0/i-22:0/a-25:0/i-18:0) (SMP54396); Cardiolipin Biosynthesis CL(i-12:0/i-22:0/a-25:0/i-19:0) (SMP54397); Cardiolipin Biosynthesis CL(i-12:0/i-22:0/a-25:0/i-20:0) (SMP54398); Cardiolipin Biosynthesis CL(i-12:0/i-22:0/a-25:0/i-21:0) (SMP54399); Cardiolipin Biosynthesis CL(i-12:0/i-22:0/a-25:0/i-22:0) (SMP54400); Cardiolipin Biosynthesis CL(i-12:0/i-22:0/a-25:0/i-24:0) (SMP54401); Cardiolipin Biosynthesis CL(i-12:0/i-22:0/i-12:0/18:2(9Z,11Z)) (SMP54402); Cardiolipin Biosynthesis CL(i-12:0/i-22:0/i-12:0/a-13:0) (SMP54403); Cardiolipin Biosynthesis CL(i-12:0/i-22:0/i-12:0/a-15:0) (SMP54404); Cardiolipin Biosynthesis CL(i-12:0/i-22:0/i-12:0/a-17:0) (SMP54405); Cardiolipin Biosynthesis CL(i-12:0/i-22:0/i-12:0/a-21:0) (SMP54406); Cardiolipin Biosynthesis CL(i-12:0/i-22:0/i-12:0/a-25:0) (SMP54407); Cardiolipin Biosynthesis CL(i-12:0/i-22:0/i-12:0/i-12:0) (SMP54408); Cardiolipin Biosynthesis CL(i-12:0/i-22:0/i-12:0/i-13:0) (SMP54409); Cardiolipin Biosynthesis CL(i-12:0/i-22:0/i-12:0/i-14:0) (SMP54410); Cardiolipin Biosynthesis CL(i-12:0/i-22:0/i-12:0/i-15:0) (SMP54411); Cardiolipin Biosynthesis CL(i-12:0/i-22:0/i-12:0/i-17:0) (SMP54412); Cardiolipin Biosynthesis CL(i-12:0/i-22:0/i-12:0/i-18:0) (SMP54413); Cardiolipin Biosynthesis CL(i-12:0/i-22:0/i-12:0/i-19:0) (SMP54414); Cardiolipin Biosynthesis CL(i-12:0/i-22:0/i-12:0/i-20:0) (SMP54415); Cardiolipin Biosynthesis CL(i-12:0/i-22:0/i-12:0/i-21:0) (SMP54416); Cardiolipin Biosynthesis CL(i-12:0/i-22:0/i-12:0/i-22:0) (SMP54417); Cardiolipin Biosynthesis CL(i-12:0/i-22:0/i-12:0/i-24:0) (SMP54418); Cardiolipin Biosynthesis CL(i-12:0/i-22:0/i-13:0/18:2(9Z,11Z)) (SMP54419); Cardiolipin Biosynthesis CL(i-12:0/i-22:0/i-13:0/a-13:0) (SMP54420); Cardiolipin Biosynthesis CL(i-12:0/i-22:0/i-13:0/a-15:0) (SMP54421); Cardiolipin Biosynthesis CL(i-12:0/i-22:0/i-13:0/a-17:0) (SMP54422); Cardiolipin Biosynthesis CL(i-12:0/i-22:0/i-13:0/a-21:0) (SMP54423); Cardiolipin Biosynthesis CL(i-12:0/i-22:0/i-13:0/a-25:0) (SMP54424); Cardiolipin Biosynthesis CL(i-12:0/i-22:0/i-13:0/i-12:0) (SMP54425); Cardiolipin Biosynthesis CL(i-12:0/i-22:0/i-13:0/i-13:0) (SMP54426); Cardiolipin Biosynthesis CL(i-12:0/i-22:0/i-13:0/i-14:0) (SMP54427); Cardiolipin Biosynthesis CL(i-12:0/i-22:0/i-13:0/i-15:0) (SMP54428); Cardiolipin Biosynthesis CL(i-12:0/i-22:0/i-13:0/i-16:0) (SMP54429); Cardiolipin Biosynthesis CL(i-12:0/i-22:0/i-13:0/i-17:0) (SMP54430); Cardiolipin Biosynthesis CL(i-12:0/i-22:0/i-13:0/i-18:0) (SMP54431); Cardiolipin Biosynthesis CL(i-12:0/i-22:0/i-13:0/i-19:0) (SMP54432); Cardiolipin Biosynthesis CL(i-12:0/i-22:0/i-13:0/i-20:0) (SMP54433); Cardiolipin Biosynthesis CL(i-12:0/i-22:0/i-13:0/i-21:0) (SMP54434); Cardiolipin Biosynthesis CL(i-12:0/i-22:0/i-13:0/i-22:0) (SMP54435); Cardiolipin Biosynthesis CL(i-12:0/i-22:0/i-13:0/i-24:0) (SMP54436); Cardiolipin Biosynthesis CL(i-12:0/i-22:0/i-14:0/18:2(9Z,11Z)) (SMP54437); Cardiolipin Biosynthesis CL(i-12:0/i-22:0/i-14:0/a-13:0) (SMP54438); Cardiolipin Biosynthesis CL(i-12:0/i-22:0/i-14:0/a-15:0) (SMP54439); Cardiolipin Biosynthesis CL(i-12:0/i-22:0/i-14:0/a-17:0) (SMP54440); Cardiolipin Biosynthesis CL(i-12:0/i-22:0/i-14:0/a-21:0) (SMP54441); Cardiolipin Biosynthesis CL(i-12:0/i-22:0/i-14:0/a-25:0) (SMP54442); Cardiolipin Biosynthesis CL(i-12:0/i-22:0/i-14:0/i-12:0) (SMP54443); Cardiolipin Biosynthesis CL(i-12:0/i-22:0/i-14:0/i-13:0) (SMP54444); Cardiolipin Biosynthesis CL(i-12:0/i-22:0/i-14:0/i-14:0) (SMP54445); Cardiolipin Biosynthesis CL(i-12:0/i-22:0/i-14:0/i-15:0) (SMP54446); Cardiolipin Biosynthesis CL(i-12:0/i-22:0/i-14:0/i-16:0) (SMP54447); Cardiolipin Biosynthesis CL(i-12:0/i-22:0/i-14:0/i-17:0) (SMP54448); Cardiolipin Biosynthesis CL(i-12:0/i-22:0/i-14:0/i-18:0) (SMP54449); Cardiolipin Biosynthesis CL(i-12:0/i-22:0/i-14:0/i-19:0) (SMP54450); Cardiolipin Biosynthesis CL(i-12:0/i-22:0/i-14:0/i-20:0) (SMP54451); Cardiolipin Biosynthesis CL(i-12:0/i-22:0/i-14:0/i-21:0) (SMP54452); Cardiolipin Biosynthesis CL(i-12:0/i-22:0/i-14:0/i-22:0) (SMP54453); Cardiolipin Biosynthesis CL(i-12:0/i-22:0/i-14:0/i-24:0) (SMP54454); Cardiolipin Biosynthesis CL(i-12:0/i-22:0/i-15:0/18:2(9Z,11Z)) (SMP54455); Cardiolipin Biosynthesis CL(i-12:0/i-22:0/i-15:0/a-13:0) (SMP54456); Cardiolipin Biosynthesis CL(i-12:0/i-22:0/i-15:0/a-15:0) (SMP54457); Cardiolipin Biosynthesis CL(i-12:0/i-22:0/i-15:0/a-17:0) (SMP54458); Cardiolipin Biosynthesis CL(i-12:0/i-22:0/i-15:0/a-21:0) (SMP54459); Cardiolipin Biosynthesis CL(i-12:0/i-22:0/i-15:0/a-25:0) (SMP54460); Cardiolipin Biosynthesis CL(i-12:0/i-22:0/i-15:0/i-12:0) (SMP54461); Cardiolipin Biosynthesis CL(i-12:0/i-22:0/i-15:0/i-13:0) (SMP54462); Cardiolipin Biosynthesis CL(i-12:0/i-22:0/i-15:0/i-14:0) (SMP54463); Cardiolipin Biosynthesis CL(i-12:0/i-22:0/i-15:0/i-15:0) (SMP54464); Cardiolipin Biosynthesis CL(i-12:0/i-22:0/i-15:0/i-16:0) (SMP54465); Cardiolipin Biosynthesis CL(i-12:0/i-22:0/i-15:0/i-17:0) (SMP54466); Cardiolipin Biosynthesis CL(i-12:0/i-22:0/i-15:0/i-18:0) (SMP54467); Cardiolipin Biosynthesis CL(i-12:0/i-22:0/i-15:0/i-19:0) (SMP54468); Cardiolipin Biosynthesis CL(i-12:0/i-22:0/i-15:0/i-20:0) (SMP54469); Cardiolipin Biosynthesis CL(i-12:0/i-22:0/i-15:0/i-21:0) (SMP54470); Cardiolipin Biosynthesis CL(i-12:0/i-22:0/i-15:0/i-22:0) (SMP54471); Cardiolipin Biosynthesis CL(i-12:0/i-22:0/i-15:0/i-24:0) (SMP54472); Cardiolipin Biosynthesis CL(i-12:0/i-22:0/i-16:0/18:2(9Z,11Z)) (SMP54473); Cardiolipin Biosynthesis CL(i-12:0/i-22:0/i-16:0/a-13:0) (SMP54474); Cardiolipin Biosynthesis CL(i-12:0/i-22:0/i-16:0/a-15:0) (SMP54475); Cardiolipin Biosynthesis CL(i-12:0/i-22:0/i-16:0/a-17:0) (SMP54476); Cardiolipin Biosynthesis CL(i-12:0/i-22:0/i-16:0/a-21:0) (SMP54477); Cardiolipin Biosynthesis CL(i-12:0/i-22:0/i-16:0/a-25:0) (SMP54478); Cardiolipin Biosynthesis CL(i-12:0/i-22:0/i-16:0/i-12:0) (SMP54479); Cardiolipin Biosynthesis CL(i-12:0/i-22:0/i-16:0/i-13:0) (SMP54480); Cardiolipin Biosynthesis CL(i-12:0/i-22:0/i-16:0/i-14:0) (SMP54481); Cardiolipin Biosynthesis CL(i-12:0/i-22:0/i-16:0/i-15:0) (SMP54482); Cardiolipin Biosynthesis CL(i-12:0/i-22:0/i-16:0/i-16:0) (SMP54483); Cardiolipin Biosynthesis CL(i-12:0/i-22:0/i-16:0/i-17:0) (SMP54484); Cardiolipin Biosynthesis CL(i-12:0/i-22:0/i-16:0/i-18:0) (SMP54485); Cardiolipin Biosynthesis CL(i-12:0/i-22:0/i-16:0/i-19:0) (SMP54486); Cardiolipin Biosynthesis CL(i-12:0/i-22:0/i-16:0/i-20:0) (SMP54487); Cardiolipin Biosynthesis CL(i-12:0/i-22:0/i-16:0/i-21:0) (SMP54488); Cardiolipin Biosynthesis CL(i-12:0/i-22:0/i-16:0/i-22:0) (SMP54489); Cardiolipin Biosynthesis CL(i-12:0/i-22:0/i-16:0/i-24:0) (SMP54490); Cardiolipin Biosynthesis CL(i-12:0/i-22:0/i-17:0/18:2(9Z,11Z)) (SMP54491); Cardiolipin Biosynthesis CL(i-12:0/i-22:0/i-17:0/a-13:0) (SMP54492); Cardiolipin Biosynthesis CL(i-12:0/i-22:0/i-17:0/a-15:0) (SMP54493); Cardiolipin Biosynthesis CL(i-12:0/i-22:0/i-17:0/a-17:0) (SMP54494); Cardiolipin Biosynthesis CL(i-12:0/i-22:0/i-17:0/a-21:0) (SMP54495); Cardiolipin Biosynthesis CL(i-12:0/i-22:0/i-17:0/a-25:0) (SMP54496); Cardiolipin Biosynthesis CL(i-12:0/i-22:0/i-17:0/i-12:0) (SMP54497); Cardiolipin Biosynthesis CL(i-12:0/i-22:0/i-17:0/i-13:0) (SMP54498); Cardiolipin Biosynthesis CL(i-12:0/i-22:0/i-17:0/i-14:0) (SMP54499); Cardiolipin Biosynthesis CL(i-12:0/i-22:0/i-17:0/i-15:0) (SMP54500); Cardiolipin Biosynthesis CL(i-12:0/i-22:0/i-17:0/i-16:0) (SMP54501); Cardiolipin Biosynthesis CL(i-12:0/i-22:0/i-17:0/i-17:0) (SMP54502); Cardiolipin Biosynthesis CL(i-12:0/i-22:0/i-17:0/i-18:0) (SMP54503); Cardiolipin Biosynthesis CL(i-12:0/i-22:0/i-17:0/i-19:0) (SMP54504); Cardiolipin Biosynthesis CL(i-12:0/i-22:0/i-17:0/i-20:0) (SMP54505); Cardiolipin Biosynthesis CL(i-12:0/i-22:0/i-17:0/i-21:0) (SMP54506); Cardiolipin Biosynthesis CL(i-12:0/i-22:0/i-17:0/i-22:0) (SMP54507); Cardiolipin Biosynthesis CL(i-12:0/i-22:0/i-17:0/i-24:0) (SMP54508); Cardiolipin Biosynthesis CL(i-12:0/i-22:0/i-18:0/18:2(9Z,11Z)) (SMP54509); Cardiolipin Biosynthesis CL(i-12:0/i-22:0/i-18:0/a-13:0) (SMP54510); Cardiolipin Biosynthesis CL(i-12:0/i-22:0/i-18:0/a-15:0) (SMP54511); Cardiolipin Biosynthesis CL(i-12:0/i-22:0/i-18:0/a-17:0) (SMP54512); Cardiolipin Biosynthesis CL(i-12:0/i-22:0/i-18:0/a-21:0) (SMP54513); Cardiolipin Biosynthesis CL(i-12:0/i-22:0/i-18:0/a-25:0) (SMP54514); Cardiolipin Biosynthesis CL(i-12:0/i-22:0/i-18:0/i-12:0) (SMP54515); Cardiolipin Biosynthesis CL(i-12:0/i-22:0/i-18:0/i-13:0) (SMP54516); Cardiolipin Biosynthesis CL(i-12:0/i-22:0/i-18:0/i-14:0) (SMP54517); Cardiolipin Biosynthesis CL(i-12:0/i-22:0/i-18:0/i-15:0) (SMP54518); Cardiolipin Biosynthesis CL(i-12:0/i-22:0/i-18:0/i-16:0) (SMP54519); Cardiolipin Biosynthesis CL(i-12:0/i-22:0/i-18:0/i-17:0) (SMP54520); Cardiolipin Biosynthesis CL(i-12:0/i-22:0/i-18:0/i-18:0) (SMP54521); Cardiolipin Biosynthesis CL(i-12:0/i-22:0/i-18:0/i-19:0) (SMP54522); Cardiolipin Biosynthesis CL(i-12:0/i-22:0/i-18:0/i-20:0) (SMP54523); Cardiolipin Biosynthesis CL(i-12:0/i-22:0/i-18:0/i-21:0) (SMP54524); Cardiolipin Biosynthesis CL(i-12:0/i-22:0/i-18:0/i-22:0) (SMP54525); Cardiolipin Biosynthesis CL(i-12:0/i-22:0/i-18:0/i-24:0) (SMP54526); Cardiolipin Biosynthesis CL(i-12:0/i-22:0/i-19:0/18:2(9Z,11Z)) (SMP54527); Cardiolipin Biosynthesis CL(i-12:0/i-22:0/i-19:0/a-13:0) (SMP54528); Cardiolipin Biosynthesis CL(i-12:0/i-22:0/i-19:0/a-15:0) (SMP54529); Cardiolipin Biosynthesis CL(i-12:0/i-22:0/i-19:0/a-17:0) (SMP54530); Cardiolipin Biosynthesis CL(i-12:0/i-22:0/i-19:0/a-21:0) (SMP54531); Cardiolipin Biosynthesis CL(i-12:0/i-22:0/i-19:0/a-25:0) (SMP54532); Cardiolipin Biosynthesis CL(i-12:0/i-22:0/i-19:0/i-12:0) (SMP54533); Cardiolipin Biosynthesis CL(i-12:0/i-22:0/i-19:0/i-13:0) (SMP54534); Cardiolipin Biosynthesis CL(i-12:0/i-22:0/i-19:0/i-14:0) (SMP54535); Cardiolipin Biosynthesis CL(i-12:0/i-22:0/i-19:0/i-15:0) (SMP54536); Cardiolipin Biosynthesis CL(i-12:0/i-22:0/i-19:0/i-16:0) (SMP54537); Cardiolipin Biosynthesis CL(i-12:0/i-22:0/i-19:0/i-17:0) (SMP54538); Cardiolipin Biosynthesis CL(i-12:0/i-22:0/i-19:0/i-18:0) (SMP54539); Cardiolipin Biosynthesis CL(i-12:0/i-22:0/i-19:0/i-19:0) (SMP54540); Cardiolipin Biosynthesis CL(i-12:0/i-22:0/i-19:0/i-20:0) (SMP54541); Cardiolipin Biosynthesis CL(i-12:0/i-22:0/i-19:0/i-21:0) (SMP54542); Cardiolipin Biosynthesis CL(i-12:0/i-22:0/i-19:0/i-22:0) (SMP54543); Cardiolipin Biosynthesis CL(i-12:0/i-22:0/i-19:0/i-24:0) (SMP54544); Cardiolipin Biosynthesis CL(i-12:0/i-22:0/i-20:0/18:2(9Z,11Z)) (SMP54545); Cardiolipin Biosynthesis CL(i-12:0/i-22:0/i-20:0/a-13:0) (SMP54546); Cardiolipin Biosynthesis CL(i-12:0/i-22:0/i-20:0/a-15:0) (SMP54547); Cardiolipin Biosynthesis CL(i-12:0/i-22:0/i-20:0/a-17:0) (SMP54548); Cardiolipin Biosynthesis CL(i-12:0/i-22:0/i-20:0/a-21:0) (SMP54549); Cardiolipin Biosynthesis CL(i-12:0/i-22:0/i-20:0/a-25:0) (SMP54550); Cardiolipin Biosynthesis CL(i-12:0/i-22:0/i-20:0/i-12:0) (SMP54551); Cardiolipin Biosynthesis CL(i-12:0/i-22:0/i-20:0/i-13:0) (SMP54552); Cardiolipin Biosynthesis CL(i-12:0/i-22:0/i-20:0/i-15:0) (SMP54553); Cardiolipin Biosynthesis CL(i-12:0/i-22:0/i-20:0/i-16:0) (SMP54554); Cardiolipin Biosynthesis CL(i-12:0/i-22:0/i-20:0/i-17:0) (SMP54555); Cardiolipin Biosynthesis CL(i-12:0/i-22:0/i-20:0/i-18:0) (SMP54556); Cardiolipin Biosynthesis CL(i-12:0/i-22:0/i-20:0/i-19:0) (SMP54557); Cardiolipin Biosynthesis CL(i-12:0/i-22:0/i-20:0/i-20:0) (SMP54558); Cardiolipin Biosynthesis CL(i-12:0/i-22:0/i-20:0/i-21:0) (SMP54559); Cardiolipin Biosynthesis CL(i-12:0/i-22:0/i-20:0/i-22:0) (SMP54560); Cardiolipin Biosynthesis CL(i-12:0/i-22:0/i-20:0/i-24:0) (SMP54561); Cardiolipin Biosynthesis CL(i-12:0/i-22:0/i-21:0/18:2(9Z,11Z)) (SMP54562); Cardiolipin Biosynthesis CL(i-12:0/i-22:0/i-21:0/a-13:0) (SMP54563); Cardiolipin Biosynthesis CL(i-12:0/i-22:0/i-21:0/a-15:0) (SMP54564); Cardiolipin Biosynthesis CL(i-12:0/i-22:0/i-21:0/a-17:0) (SMP54565); Cardiolipin Biosynthesis CL(i-12:0/i-22:0/i-21:0/a-21:0) (SMP54566); Cardiolipin Biosynthesis CL(i-12:0/i-22:0/i-21:0/a-25:0) (SMP54567); Cardiolipin Biosynthesis CL(i-12:0/i-22:0/i-21:0/i-12:0) (SMP54568); Cardiolipin Biosynthesis CL(i-12:0/i-22:0/i-21:0/i-13:0) (SMP54569); Cardiolipin Biosynthesis CL(i-12:0/i-22:0/i-21:0/i-14:0) (SMP54570); Cardiolipin Biosynthesis CL(i-12:0/i-22:0/i-21:0/i-15:0) (SMP54571); Cardiolipin Biosynthesis CL(i-12:0/i-22:0/i-21:0/i-16:0) (SMP54572); Cardiolipin Biosynthesis CL(i-12:0/i-22:0/i-21:0/i-17:0) (SMP54573); Cardiolipin Biosynthesis CL(i-12:0/i-22:0/i-21:0/i-18:0) (SMP54574); Cardiolipin Biosynthesis CL(i-12:0/i-22:0/i-21:0/i-19:0) (SMP54575); Cardiolipin Biosynthesis CL(i-12:0/i-22:0/i-21:0/i-20:0) (SMP54576); Cardiolipin Biosynthesis CL(i-12:0/i-22:0/i-21:0/i-21:0) (SMP54577); Cardiolipin Biosynthesis CL(i-12:0/i-22:0/i-21:0/i-22:0) (SMP54578); Cardiolipin Biosynthesis CL(i-12:0/i-22:0/i-21:0/i-24:0) (SMP54579); Cardiolipin Biosynthesis CL(i-12:0/i-22:0/i-22:0/18:2(9Z,11Z)) (SMP54580); Cardiolipin Biosynthesis CL(i-12:0/i-22:0/i-22:0/a-13:0) (SMP54581); Cardiolipin Biosynthesis CL(i-12:0/i-22:0/i-22:0/a-15:0) (SMP54582); Cardiolipin Biosynthesis CL(i-12:0/i-22:0/i-22:0/a-17:0) (SMP54583); Cardiolipin Biosynthesis CL(i-12:0/i-22:0/i-22:0/a-21:0) (SMP54584); Cardiolipin Biosynthesis CL(i-12:0/i-22:0/i-22:0/a-25:0) (SMP54585); Cardiolipin Biosynthesis CL(i-12:0/i-22:0/i-22:0/i-12:0) (SMP54586); Cardiolipin Biosynthesis CL(i-12:0/i-22:0/i-22:0/i-13:0) (SMP54587); Cardiolipin Biosynthesis CL(i-12:0/i-22:0/i-22:0/i-14:0) (SMP54588); Cardiolipin Biosynthesis CL(i-12:0/i-22:0/i-22:0/i-15:0) (SMP54589); Cardiolipin Biosynthesis CL(i-12:0/i-22:0/i-22:0/i-16:0) (SMP54590); Cardiolipin Biosynthesis CL(i-12:0/i-22:0/i-22:0/i-17:0) (SMP54591); Cardiolipin Biosynthesis CL(i-12:0/i-22:0/i-22:0/i-18:0) (SMP54592); Cardiolipin Biosynthesis CL(i-12:0/i-22:0/i-22:0/i-19:0) (SMP54593); Cardiolipin Biosynthesis CL(i-12:0/i-22:0/i-22:0/i-20:0) (SMP54594); Cardiolipin Biosynthesis CL(i-12:0/i-22:0/i-22:0/i-21:0) (SMP54595); Cardiolipin Biosynthesis CL(i-12:0/i-22:0/i-22:0/i-22:0) (SMP54596); Cardiolipin Biosynthesis CL(i-12:0/i-22:0/i-22:0/i-24:0) (SMP54597); Cardiolipin Biosynthesis CL(i-12:0/i-22:0/i-24:0/18:2(9Z,11Z)) (SMP54598); Cardiolipin Biosynthesis CL(i-12:0/i-22:0/i-24:0/a-13:0) (SMP54599); Cardiolipin Biosynthesis CL(i-12:0/i-22:0/i-24:0/a-15:0) (SMP54600); Cardiolipin Biosynthesis CL(i-12:0/i-22:0/i-24:0/a-17:0) (SMP54601); Cardiolipin Biosynthesis CL(i-12:0/i-22:0/i-24:0/a-21:0) (SMP54602); Cardiolipin Biosynthesis CL(i-12:0/i-22:0/i-24:0/a-25:0) (SMP54603); Cardiolipin Biosynthesis CL(i-12:0/i-22:0/i-24:0/i-12:0) (SMP54604); Cardiolipin Biosynthesis CL(i-12:0/i-22:0/i-24:0/i-13:0) (SMP54605); Cardiolipin Biosynthesis CL(i-12:0/i-22:0/i-24:0/i-14:0) (SMP54606); Cardiolipin Biosynthesis CL(i-12:0/i-22:0/i-24:0/i-15:0) (SMP54607); Cardiolipin Biosynthesis CL(i-12:0/i-22:0/i-24:0/i-16:0) (SMP54608); Cardiolipin Biosynthesis CL(i-12:0/i-22:0/i-24:0/i-17:0) (SMP54609); Cardiolipin Biosynthesis CL(i-12:0/i-22:0/i-24:0/i-18:0) (SMP54610); Cardiolipin Biosynthesis CL(i-12:0/i-22:0/i-24:0/i-19:0) (SMP54611); Cardiolipin Biosynthesis CL(i-12:0/i-22:0/i-24:0/i-20:0) (SMP54612); Cardiolipin Biosynthesis CL(i-12:0/i-22:0/i-24:0/i-21:0) (SMP54613); Cardiolipin Biosynthesis CL(i-12:0/i-22:0/i-24:0/i-22:0) (SMP54614); Cardiolipin Biosynthesis CL(i-12:0/i-22:0/i-24:0/i-24:0) (SMP54615); Cardiolipin Biosynthesis CL(i-12:0/i-24:0/18:2(9Z,11Z)/18:2(9Z,11Z)) (SMP54616); Cardiolipin Biosynthesis CL(i-12:0/i-24:0/18:2(9Z,11Z)/a-13:0) (SMP54617); Cardiolipin Biosynthesis CL(i-12:0/i-24:0/18:2(9Z,11Z)/a-15:0) (SMP54618); Cardiolipin Biosynthesis CL(i-12:0/i-24:0/18:2(9Z,11Z)/a-17:0) (SMP54619); Cardiolipin Biosynthesis CL(i-12:0/i-24:0/18:2(9Z,11Z)/a-21:0) (SMP54620); Cardiolipin Biosynthesis CL(i-12:0/i-24:0/18:2(9Z,11Z)/a-25:0) (SMP54621); Cardiolipin Biosynthesis CL(i-12:0/i-24:0/18:2(9Z,11Z)/i-12:0) (SMP54622); Cardiolipin Biosynthesis CL(i-12:0/i-24:0/18:2(9Z,11Z)/i-13:0) (SMP54623); Cardiolipin Biosynthesis CL(i-12:0/i-24:0/18:2(9Z,11Z)/i-14:0) (SMP54624); Cardiolipin Biosynthesis CL(i-12:0/i-24:0/18:2(9Z,11Z)/i-15:0) (SMP54625); Cardiolipin Biosynthesis CL(i-12:0/i-24:0/18:2(9Z,11Z)/i-16:0) (SMP54626); Cardiolipin Biosynthesis CL(i-12:0/i-24:0/18:2(9Z,11Z)/i-17:0) (SMP54627); Cardiolipin Biosynthesis CL(i-12:0/i-24:0/18:2(9Z,11Z)/i-18:0) (SMP54628); Cardiolipin Biosynthesis CL(i-12:0/i-24:0/18:2(9Z,11Z)/i-19:0) (SMP54629); Cardiolipin Biosynthesis CL(i-12:0/i-24:0/18:2(9Z,11Z)/i-20:0) (SMP54630); Cardiolipin Biosynthesis CL(i-12:0/i-24:0/18:2(9Z,11Z)/i-21:0) (SMP54631); Cardiolipin Biosynthesis CL(i-12:0/i-24:0/18:2(9Z,11Z)/i-22:0) (SMP54632); Cardiolipin Biosynthesis CL(i-12:0/i-24:0/18:2(9Z,11Z)/i-24:0) (SMP54633); Cardiolipin Biosynthesis CL(i-12:0/i-24:0/a-13:0/18:2(9Z,11Z)) (SMP54634); Cardiolipin Biosynthesis CL(i-12:0/i-24:0/a-13:0/a-13:0) (SMP54635); Cardiolipin Biosynthesis CL(i-12:0/i-24:0/a-13:0/a-15:0) (SMP54636); Cardiolipin Biosynthesis CL(i-12:0/i-24:0/a-13:0/a-17:0) (SMP54637); Cardiolipin Biosynthesis CL(i-12:0/i-24:0/a-13:0/a-21:0) (SMP54638); Cardiolipin Biosynthesis CL(i-12:0/i-24:0/a-13:0/a-25:0) (SMP54639); Cardiolipin Biosynthesis CL(i-12:0/i-24:0/a-13:0/i-12:0) (SMP54640); Cardiolipin Biosynthesis CL(i-12:0/i-24:0/a-13:0/i-13:0) (SMP54641); Cardiolipin Biosynthesis CL(i-12:0/i-24:0/a-13:0/i-14:0) (SMP54642); Cardiolipin Biosynthesis CL(i-12:0/i-24:0/a-13:0/i-15:0) (SMP54643); Cardiolipin Biosynthesis CL(i-12:0/i-24:0/a-13:0/i-16:0) (SMP54644); Cardiolipin Biosynthesis CL(i-12:0/i-24:0/a-13:0/i-17:0) (SMP54645); Cardiolipin Biosynthesis CL(i-12:0/i-24:0/a-13:0/i-18:0) (SMP54646); Cardiolipin Biosynthesis CL(i-12:0/i-24:0/a-13:0/i-19:0) (SMP54647); Cardiolipin Biosynthesis CL(i-12:0/i-24:0/a-13:0/i-20:0) (SMP54648)